One subsystem of AGORA2 Enterococcus faecalis T9, a genome-scale metabolic model of Enterococcus faecalis T9, version 2.01: 22 reactions and 15 genes.

1. 4-amino-4-deoxychorismate synthase, EC 2.6.1.85
   chorismate + L-glutamine → 4-amino-4-deoxychorismate + L-glutamate  (cytosol)
   MetaNetX MNXR30623

2. 4-aminobenzoate synthase, EC 4.1.3.38
   4-amino-4-deoxychorismate → 4-Aminobenzoate + proton + Pyruvate  (cytosol)
   MetaNetX MNXR467

3. dihydropteroate synthase, EC 2.5.1.15
   2-Amino-4-hydroxy-6-hydroxymethyl-7,8-dihydropteridine + 4-Aminobenzoate → Dihydropteroate + Water  (cytosol)
   Genes: WMU_RS17960
   MetaNetX MNXR1587

4. dihydrofolate synthase, EC 6.3.2.12
   ATP + Dihydropteroate + L-glutamate → ADP + 7,8-Dihydrofolate + proton + hydrogenphosphate  (cytosol)
   Genes: 1169294.3.2520_11_19.peg
   MetaNetX MNXR32670

5. dihydrofolate reductase, EC 1.5.1.3
   7,8-Dihydrofolate + Nicotinamide adenine dinucleotide phosphate ⇌ Folate + Nicotinamide adenine dinucleotide phosphate - reduced  (cytosol)
   Genes: WMU_RS10845
   MetaNetX MNXR2269

6. Dihydrofolate Reductase, EC 1.5.1.3
   7,8-Dihydrofolate + proton + Nicotinamide adenine dinucleotide phosphate - reduced ⇌ Nicotinamide adenine dinucleotide phosphate + 5,6,7,8-Tetrahydrofolate  (cytosol)
   Genes: 1169294.3.1431_12.peg or 1169294.3.283_12.peg
   Rhea 15012; KEGG R00939; MetaNetX MNXR97401

7. TetrahydrofolateL-glutamate gamma-ligase (ADP-forming), EC 6.3.2.17
   ATP + L-glutamate + 5,6,7,8-Tetrahydrofolate → ADP + proton + hydrogenphosphate + Tetrahydrofolyl-[Glu](2)  (cytosol)
   Genes: 1169294.3.2520_11_19.peg
   MetaNetX MNXR82872

8. Formate-Tetrahydrofolate Ligase, EC 6.3.2.17
   ATP + Formate + 5,6,7,8-Tetrahydrofolate → 10-Formyltetrahydrofolate + ADP + hydrogenphosphate  (cytosol)
   Genes: WMU_RS11530
   MetaNetX MNXR2319

9. Folylpolyglutamate Synthetase (10Fthf), EC 6.3.2.17
   10-Formyltetrahydrofolate + ATP + 4 L-glutamate → 10-formyltetrahydrofolate-[Glu](5) + ADP + 3 Water + proton + hydrogenphosphate  (cytosol)
   Genes: WMU_RS16385 and WMU_RS16385
   MetaNetX MNXR81305

10. Methenyltetrahydrofolate Cyclohydrolase, EC 3.5.4.9
   Water + 5,10-Methenyltetrahydrofolate ⇌ 10-Formyltetrahydrofolate + proton  (cytosol)
   Genes: WMU_RS11530 or (WMU_RS08100 and WMU_RS08100)
   Rhea 23703; KEGG R01655; MetaNetX MNXR101748

11. dihydropteroate synthase, EC 2.5.1.15
   2-Amino-4-hydroxy-6-hydroxymethyl-7,8-dihydropteridine diphosphate + 4-Aminobenzoate → Dihydropteroate + Diphosphate  (cytosol)
   Genes: 1169294.3.2843.peg
   MetaNetX MNXR69004

12. alkaline phosphatase (Dihydroneopterin), EC 3.1.3.1
   7,8-dihydroneopterin 3-triphosphate(4-) + 3 Water → Dihydroneopterin + 2 proton + 3 hydrogenphosphate  (cytosol)
   Genes: WMU_RS16505
   MetaNetX MNXR603

13. dihydroneopterin aldolase, EC 4.1.2.25
   Dihydroneopterin → 2-Amino-4-hydroxy-6-hydroxymethyl-7,8-dihydropteridine + glycolaldehyde  (cytosol)
   Genes: 1169294.3.2847_7.peg
   MetaNetX MNXR1567

14. 2-amino-4-hydroxy-6-hydroxymethyldihydropteridine diphosphokinase, EC 2.7.6.3
   2-Amino-4-hydroxy-6-hydroxymethyl-7,8-dihydropteridine + ATP → 2-Amino-4-hydroxy-6-hydroxymethyl-7,8-dihydropteridine diphosphate + AMP + proton  (cytosol)
   Genes: 1169294.3.2846.peg
   MetaNetX MNXR55638

15. Meso-diaminopimelate D-dehydrogenase, EC 1.4.1.16
   meso-2,6-Diaminoheptanedioate + Water + Nicotinamide adenine dinucleotide phosphate ⇌ proton + L-2-Amino-6-oxopimelate + Nicotinamide adenine dinucleotide phosphate - reduced + Ammonium  (cytosol)
   Genes: 1169294.3.1357.peg
   MetaNetX MNXR93769

16. 5-Formethyltetrahydrofolate Cyclo-Ligase, EC 6.3.3.2
   5-formyltetrahydrofolate(2-) + ATP → ADP + 5,10-Methenyltetrahydrofolate + hydrogenphosphate  (cytosol)
   Genes: WMU_RS15720
   Rhea 10491; KEGG R02301; MetaNetX MNXR99668

17. Methylenetetrahydrofolate Dehydrogenase (NADP), EC 1.5.1.5
   5,10-Methylenetetrahydrofolate + Nicotinamide adenine dinucleotide phosphate ⇌ 5,10-Methenyltetrahydrofolate + Nicotinamide adenine dinucleotide phosphate - reduced  (cytosol)
   Genes: WMU_RS08100 and WMU_RS08100
   Rhea 22815; KEGG R01220; MetaNetX MNXR101749

18. methylenetetrahydrofolate reductase NADPH2, EC 1.5.1.20
   5-Methyltetrahydrofolate + Nicotinamide adenine dinucleotide phosphate ⇌ 2 proton + 5,10-Methylenetetrahydrofolate + Nicotinamide adenine dinucleotide phosphate - reduced  (cytosol)
   MetaNetX MNXR3645

19. GTP 7, 8-8, 9-Dihydrolase, EC 3.5.4.16
   GTP + Water → Formamidopyrimidine nucleoside triphosphate  (cytosol)
   Genes: WMU_RS17970
   MetaNetX MNXR2834

20. Formamidopyrimidine Nucleoside Triphosphate 7, 8-8, 9-Dihydrolase, EC 3.5.4.16
   Formamidopyrimidine nucleoside triphosphate + Water → 2,5-Diaminopyrimidine nucleoside triphosphate + Formate + proton  (cytosol)
   Genes: WMU_RS17970
   MetaNetX MNXR85297

21. GTP 7, 8-8, 9-Dihydrolase, EC 3.5.4.16
   2,5-Diaminopyrimidine nucleoside triphosphate → 2,5-Diamino-6-(5-triphosphoryl-3,4-trihydroxy-2-oxopentyl)- amino-4-oxopyrimidine  (cytosol)
   Genes: WMU_RS17970
   MetaNetX MNXR74388

22. 2-Amino-4-Hydroxy-6- (Erythro-1, 2, 3-Trihydroxypropyl) Dihydropteridine Triphosphate 7, 8-8, 9-Dihydrolase, EC 3.5.4.16
   7,8-dihydroneopterin 3-triphosphate(4-) + Water → 2,5-Diamino-6-(5-triphosphoryl-3,4-trihydroxy-2-oxopentyl)- amino-4-oxopyrimidine  (cytosol)
   Genes: WMU_RS17970
   MetaNetX MNXR74304

Genes: WMU_RS16505, 1169294.3.1357.peg, WMU_RS10845, 1169294.3.1431_12.peg, 1169294.3.283_12.peg, 1169294.3.2520_11_19.peg, 1169294.3.2847_7.peg, WMU_RS17960, 1169294.3.2843.peg, WMU_RS16385, WMU_RS15720, WMU_RS11530, 1169294.3.2846.peg, WMU_RS08100, WMU_RS17970

Subsystem: Folate metabolism